Chloroalkane and chloroalkene degradation in Paenibacillus mucilaginosus (strain KNP414)
Subsystem of Path2Models BMID000000141518, a genome-scale metabolic model of Paenibacillus mucilaginosus (strain KNP414). It holds 11 reactions and 13 genes.
The model assigns no subsystems; reactions are grouped by the KEGG pathway of their KEGG reaction, so a group may be only a fragment of its pathway. Arrows are two-way because the pipeline did not curate directions.

- H2O + (E)-1,3-dichloropropene ⇌ H(+) + Cl(-) + 3-chloroprop-2-en-1-ol in the intracellular. trans-1,3-Dichloropropene chlorohydrolase (EC 3.8.1.5), encoded by KNP414_04865. KEGG R05367.
- H(+) + NADH(2-) + trans-3-Chloroallyl aldehyde ⇌ 3-chloroprop-2-en-1-ol + NAD(+) in the intracellular. trans-3-Chloro-2-propene-1-ol:NAD+ oxidoreductase (EC 1.1.1.1), encoded by KNP414_00819 or KNP414_01428 or KNP414_05608. KEGG R05233.
- H(+) + NADH(2-) + cis-3-Chloroallyl aldehyde ⇌ cis-3-chloroprop-2-en-1-ol + NAD(+) in the intracellular. cis-3-chloro-2-propene-1-ol:NAD+ oxidoreductase (EC 1.1.1.1), encoded by KNP414_00819 or KNP414_01428 or KNP414_05608. KEGG R05234.
- H2O + (Z)-1,3-dichloropropene ⇌ H(+) + Cl(-) + cis-3-chloroprop-2-en-1-ol in the intracellular. cis-1,3-Dichloropropene chlorohydrolase (EC 3.8.1.5), encoded by KNP414_04865. KEGG R05368.
- H2O + 1,2-dichloroethane ⇌ H(+) + 2-chloroethanol + Cl(-) in the intracellular. 1,2-Dichloroethane halidohydrolase (EC 3.8.1.5), encoded by KNP414_04865. KEGG R05284.
- 4 H(+) + 3 Cl(-) + glyoxylate + NAD(+) ⇌ H(+) + NADH(2-) + trichloroethene + H2O + dioxygen in the intracellular. toluene dioxygenase (EC 1.14.12.11), encoded by KNP414_04439. KEGG R09151.
- 5 H(+) + 2 formate + 3 Cl(-) + NAD(+) ⇌ H(+) + NADH(2-) + trichloroethene + 2 H2O + dioxygen in the intracellular. toluene dioxygenase (EC 1.14.12.11), encoded by KNP414_04439. KEGG R09152.
- 2 H(+) + NADH(2-) + chloroacetate ⇌ chloroacetaldehyde + H2O + NAD(+) in the intracellular. Chloroacetaldehyde:NAD+ oxidoreductase (EC 1.2.1.-, 1.2.1.3), encoded by KNP414_02599 or MetaCyc_GJD1_4362_MONOMER. KEGG R05286.
- H(+) + glycolate + Cl(-) ⇌ chloroacetate + H2O in the intracellular. Chloroacetic acid halidohydrolase (EC 3.8.1.10, 3.8.1.2, 3.8.1.3, 3.8.1.9), encoded by MetaCyc_GJD1_1251_MONOMER or MetaCyc_GJD1_1299_MONOMER or MetaCyc_GJD1_1890_MONOMER or MetaCyc_GJD1_2654_MONOMER or MetaCyc_GJD1_7361_MONOMER or MetaCyc_GJD1_7722_MONOMER. KEGG R05287.
- H2O + trans-3-Chloroallyl aldehyde ⇌ 2 H(+) + 3-chloroacrylate in the intracellular. R05237 (EC 1.2.1.3), encoded by KNP414_02599. KEGG R05237.
- H2O + cis-3-Chloroallyl aldehyde ⇌ 2 H(+) + cis-3-Chloroacrylic acid in the intracellular. R05238 (EC 1.2.1.3), encoded by KNP414_02599. KEGG R05238.